Biotin metabolism in Parabacteroides distasonis ATCC 8503
Subsystem of AGORA 1.03 Parabacteroides distasonis ATCC 8503, a genome-scale metabolic model of Parabacteroides distasonis ATCC 8503. It holds 17 reactions and 11 genes.

1. 8-amino-7-oxononanoate synthase (AOXSr), EC 2.3.1.47
   L-alanine + H+ + Pimeloyl-CoA <=> 8-Amino-7-oxononanoate + CO2 + CoA  (cytosol)
   Genes: 435591.18.peg.1947

2. adenosylmethionine-8-amino-7-oxononanoate transaminase (AMAOTr), EC 2.6.1.62
   8-Amino-7-oxononanoate + S-Adenosyl-L-methionine <=> S-Adenosyl-4-methylthio-2-oxobutanoate + 7,8-Diaminononanoate  (cytosol)
   Genes: 435591.18.peg.1946

3. dethiobiotin synthase (DBTS), EC 6.3.3.3
   ATP + CO2 + 7,8-Diaminononanoate => ADP + Dethiobiotin + 3 H+ + phosphate  (cytosol)
   Genes: 435591.18.peg.1950

4. Biotin synthase (BTS4), EC 2.8.1.6
   S-Adenosyl-L-methionine + Dethiobiotin + Sulfur => Biotin + 5-Deoxyadenosine + H+ + L-methionine  (cytosol)
   Genes: 435591.18.peg.1945

5. 8-amino-7-oxononanoate synthase (pimeloyl-ACP) (AOXSr2), EC 2.3.1.47
   L-alanine + H+ + Pimeloyl-ACP <=> 8-Amino-7-oxononanoate + acyl carrier protein + CO2  (cytosol)
   Genes: 435591.18.peg.1785 or 435591.18.peg.1820

6. biotin-[acetyl-CoA-carboxylase] ligase, irreversible (BACCLi)
   Biotinyl-5-AMP + Diphosphate => ATP + Biotin + H+  (cytosol)
   Genes: 435591.18.peg.2600

7. biotin-carboxyl-carrier-protein:carbon-dioxide ligase (ADP-forming) (BTNCLi)
   Holocarboxylase (biotin covalent bound to Lys residue of apoC) + ATP + Bicarbonate => ADP + Carboxybiotin-carboxyl-carrier protein + H+ + phosphate  (cytosol)
   Genes: 435591.18.peg.75 and 435591.18.peg.74 and 435591.18.peg.2600

8. Malonyl-CoA methyltransferase BioC (MALCOAMT)
   S-Adenosyl-L-methionine + Malonyl-CoA => S-Adenosyl-L-homocysteine + Malonyl-CoA methyl ester  (cytosol)

9. Malonyl-CoA condensation catalyzed by FabH (MALCOACD)
   H+ + Malonyl-[acyl-carrier protein] + Malonyl-CoA methyl ester => 3-ketoglutaryl-ACP methyl ester + CO2 + CoA  (cytosol)
   Genes: 435591.18.peg.1822

10. 3-ketoacyl-ACP-reductase (FabG) (3OAACPR1)
   3-ketoglutaryl-ACP methyl ester + H+ + NADPH => 3-hydroxyglutaryl-ACP methyl ester + NADP+  (cytosol)
   Genes: 435591.18.peg.1822

11. 3-hydroxyacyl-ACP-dehydratase (FabZ) (3HACPR1)
   3-hydroxyglutaryl-ACP methyl ester => Enoylglutaryl-ACP methyl ester + H2O  (cytosol)
   Genes: 435591.18.peg.1822

12. Enoyl-ACP-reductase (FabI) (EACPR1)
   Enoylglutaryl-ACP methyl ester + H+ + NADPH => Glutaryl-ACP methyl ester + NADP+  (cytosol)
   Genes: 435591.18.peg.1822

13. Glutaryl-ACP condensation catalyzed by FabB or FabF (GACPCD)
   Glutaryl-ACP methyl ester + H+ + Malonyl-[acyl-carrier protein] => 3-ketopimeloyl-ACP methyl ester + acyl carrier protein + CO2  (cytosol)
   Genes: 435591.18.peg.1822

14. 3-ketoacyl-ACP-reductase (FabG) (3OAACPR2)
   3-ketopimeloyl-ACP methyl ester + H+ + NADPH => 3-hydroxypimeloyl-ACP methyl ester + NADP+  (cytosol)
   Genes: 435591.18.peg.1822

15. 3-hydroxyacyl-ACP-dehydratase (FabZ) (3HACPR2)
   3-hydroxypimeloyl-ACP methyl ester => Enoylpimeloyl-ACP methyl ester + H2O  (cytosol)
   Genes: 435591.18.peg.1822

16. Enoyl-ACP-reductase (FabI) (EACPR2)
   Enoylpimeloyl-ACP methyl ester + H+ + NADPH => NADP+ + Pimeloyl-ACP methyl ester  (cytosol)
   Genes: 435591.18.peg.1822

17. Cleavage of ester from pimeloyl-ACP methyl ester (BioH) (PMACPME)
   H2O + Pimeloyl-ACP methyl ester => H+ + methanol + Pimeloyl-ACP  (cytosol)
   Genes: 435591.18.peg.1821

Genes: 435591.18.peg.1822, 435591.18.peg.1946, 435591.18.peg.1947, 435591.18.peg.1785, 435591.18.peg.1820, 435591.18.peg.2600, 435591.18.peg.75, 435591.18.peg.74, 435591.18.peg.1945, 435591.18.peg.1950, 435591.18.peg.1821